Lactobacillus plantarum strain CIF17A4 (Tjmoutinho/Lactobacillus): Pyruvate metabolism
Organism: Lactiplantibacillus plantarum
9 reactions and 16 genes.
The model file names no subsystems; reactions are grouped by the subsystem or pathway that their identifiers have in BiGG, VMH, KEGG or MetaCyc, so a group may be only a fragment of its pathway.

- 2 Cytochrome c3+ + D-Lactate <-> Pyruvate + 2 H+ + 2 Cytochrome c2+ in the cytosol. (R)-Lactate:ferricytochrome-c 2-oxidoreductase (EC 1.1.2.4), encoded by 1590_._342_._peg_._855 or 1590_._342_._peg_._920.
- O2 + Phosphate + Pyruvate + H+ -> CO2 + H2O2 + Acetylphosphate in the cytosol. Pyruvate:oxygen 2-oxidoreductase (phosphorylating) (EC 1.2.3.3), encoded by 1590_._342_._peg_._1648 or 1590_._342_._peg_._898 or 1590_._342_._peg_._901.
- H2O + ATP + Pyruvate -> Phosphate + AMP + Phosphoenolpyruvate + 3 H+ in the cytosol. ATP:pyruvate,water phosphotransferase (EC 2.7.9.2), encoded by 1590_._342_._peg_._766.
- NAD + D-Lactate <-> NADH + Pyruvate + H+ in the cytosol. (R)-Lactate:NAD+ oxidoreductase (EC 1.1.1.28), encoded by (1590_._342_._peg_._855 or 1590_._342_._peg_._920) or (1590_._342_._peg_._855 or 1590_._342_._peg_._920).
- 2 Cytochrome c3+ + L-Lactate <-> Pyruvate + 2 H+ + 2 Cytochrome c2+ in the cytosol. (S)-Lactate:ferricytochrome-c 2-oxidoreductase (EC 1.1.2.3), encoded by 1590_._342_._peg_._1096 or 1590_._342_._peg_._1367 or 1590_._342_._peg_._2072 or 1590_._342_._peg_._2411 or 1590_._342_._peg_._2858.
- Acetyl-CoA + Formate <-> CoA + Pyruvate in the cytosol. Acetyl-CoA:formate C-acetyltransferase (EC 2.3.1.54), encoded by 1590_._342_._peg_._582 or 1590_._342_._peg_._581.
- Oxaloacetate + H+ -> CO2 + Pyruvate in the cytosol. oxaloacetate carboxy-lyase (pyruvate-forming) (EC 1.1.1.38, 1.1.1.40, 4.1.1.112), encoded by 1590_._342_._peg_._617.
- NAD + L-Malate -> NADH + CO2 + Pyruvate in the cytosol. (S)-malate:NAD+ oxidoreductase (decarboxylating) (EC 1.1.1.38, 1.1.1.39), encoded by 1590_._342_._peg_._1109.
- NADP + L-Malate -> NADPH + CO2 + Pyruvate in the cytosol. (S)-Malate:NADP+ oxidoreductase(oxaloacetate-decarboxylating) (EC 1.1.1.40), encoded by 1590_._342_._peg_._1099.